Gut microbiome atlas model msp_0123: Nicotinate and nicotinamide metabolism
Organism: Prevotella sp. CAG:520 (metagenomic species pangenome msp_0123)
17 reactions.
The model file names no subsystems; reactions are grouped by the subsystem or pathway that their identifiers have in BiGG, VMH, KEGG or MetaCyc, so a group may be only a fragment of its pathway.

1. NAD+ phosphohydrolase (rxn00076), EC 3.6.1.22, 3.6.1.9
   H2O + NAD → AMP + Nicotinamide ribonucleotide  (cytosol)

2. ATP:nicotinamide-nucleotide adenylyltransferase (rxn00105), EC 2.7.7.1, 2.7.7.18
   ATP + Nicotinamide ribonucleotide ⇌ NAD + PPi  (cytosol)

3. Nicotinamide-D-ribonucleotide amidohydrolase (rxn01669), EC 3.5.1.42
   H2O + Nicotinamide ribonucleotide → NH3 + Nicotinate ribonucleotide  (cytosol)

4. ATP:nicotinamide-nucleotide adenylyltransferase (rxn02155), EC 2.7.7.1, 2.7.7.18
   ATP + Nicotinate ribonucleotide ⇌ PPi + Deamido-NAD  (cytosol)

5. Deamido-NAD+:L-glutamine amido-ligase (AMP-forming) (rxn00190), EC 6.3.5.1
   H2O + ATP + L-Glutamine + Deamido-NAD → NAD + PPi + AMP + L-Glutamate  (cytosol)

6. Deamino-NAD+ nucleotidohydrolase (rxn02154), EC 3.6.1.9, 3.6.1.22
   H2O + Deamido-NAD → AMP + Nicotinate ribonucleotide  (cytosol)

7. Nicotinate D-ribonucleotide phosphohydrolase (rxn02400), EC 3.1.3.5
   H2O + Nicotinate ribonucleotide → Phosphate + H+ + Nicotinate D-ribonucleoside  (cytosol)

8. Nicotinate D-ribonucleoside:orthophosphate ribosyltransferase (rxn01647), EC 2.4.2.1
   Phosphate + Nicotinate D-ribonucleoside ⇌ Niacin + Ribose 1-phosphate  (cytosol)

9. N-Ribosylnicotinamide:orthophosphate ribosyltransferase (rxn01646), EC 2.4.2.1
   Phosphate + N-Ribosylnicotinamide ⇌ Nicotinamide + Ribose 1-phosphate  (cytosol)

10. Nicotinate-nucleotide:pyrophosphate phosphoribosyltransferase (rxn02402), EC 2.4.2.19
   CO2 + PPi + Nicotinate ribonucleotide ⇌ 2 H+ + PRPP + Quinolinate  (cytosol)

11. Nicotinamide ribonucleotide phosphohydrolase (rxn01670), EC 3.1.3.5
   H2O + Nicotinamide ribonucleotide → Phosphate + H+ + N-Ribosylnicotinamide  (cytosol)

12. N-Ribosylnicotinamide ribohydrolase (rxn00942), EC 3.2.2.1
   H2O + N-Ribosylnicotinamide → H+ + D-Ribose + Nicotinamide  (cytosol)

13. ATP:N-ribosylnicotinamide 5'-phosphotransferase (rxn01671), EC 2.7.1.22
   ATP + N-Ribosylnicotinamide → ADP + Nicotinamide ribonucleotide  (cytosol)

14. ATP:NAD+ 2'-phosphotransferase (rxn00077), EC 2.7.1.23
   ATP + NAD → NADP + ADP  (cytosol)

15. NADPH:NAD+ oxidoreductase (B-specific) (rxn00083), EC 1.6.1.1, 1.6.1.2
   NAD + NADPH ⇌ NADH + NADP  (cytosol)

16. L-aspartate oxidase (rxn00338), EC 1.4.3.16
   O2 + L-Aspartate → H2O2 + H+ + Iminoaspartate  (cytosol)

17. quinolinate synthase (rxn02988), EC 2.5.1.72
   Glycerone-phosphate + Iminoaspartate → 2 H2O + Phosphate + H+ + Quinolinate  (cytosol)